Purine metabolism in Gardnerella vaginalis 75712
Subsystem of 698951.3 (emmamglass/bacterialvaginosis_interactions), a genome-scale metabolic model of Gardnerella vaginalis 75712. It holds 60 reactions and 53 genes.
The model file names no subsystems; reactions are grouped by the subsystem or pathway that their identifiers have in BiGG, VMH, KEGG or MetaCyc, so a group may be only a fragment of its pathway.
Identifiers like gvg:HMPREF0421_20398 are KEGG genes, often of other species, which seem to stand in for this genome's matching genes.

- dITP + H2O => dIMP + PPi + 2 H+ in the cytosol. 2'-Deoxyinosine-5'-triphosphate pyrophosphohydrolase (EC 3.6.1.-, 3.6.1.19), encoded by gvg:HMPREF0421_20398 or hadh:FRZ61_49710 or cst:CLOST_0588.
- GTP + H2O => GMP + PPi + 2 H+ in the cytosol. GTP diphosphohydrolase (diphosphate-forming) (EC 3.6.1.19, 3.6.1.8), encoded by gvg:HMPREF0421_20398 or hadh:FRZ61_49710 or cst:CLOST_0588.
- H2O + GMP <=> Phosphate + Guanosine in the cytosol. 5'-AMP nucleotidase (EC 3.1.3.5), encoded by bih:BIP78_1623.
- Guanosine + H2O <=> Guanine + beta-D-Ribofuranose in the cytosol. Guanosine ribohydrolase (EC 3.2.2.1), encoded by gvh:HMPREF9231_1032 or gvg:HMPREF0421_21146 or tta:Theth_1215.
- PRPP + Guanine => PPi + H+ + GMP in the cytosol. Diphosphate 5-Phospho-Alpha-D-Ribosyltransferase (EC 2.4.2.22, 2.4.2.7, 2.4.2.8), encoded by gvh:HMPREF9231_0433 or gvg:HMPREF0421_20441 or gvg:HMPREF0421_20854 or syf:Synpcc7942_2454.
- ATP + H+ + GMP <=> ADP + GDP in the cytosol. Guanylate Kinase (EC 2.7.4.8), encoded by gvg:HMPREF0421_20760.
- Inosine + H2O <=> HYXN + beta-D-Ribofuranose in the cytosol. Inosinase (EC 3.2.2.1, 3.2.2.2), encoded by gvh:HMPREF9231_1032 or gvg:HMPREF0421_21146 or tta:Theth_1215.
- PRPP + HYXN => PPi + H+ + IMP in the cytosol. Hypoxanthine Phosphoribosyltransferase (EC 2.4.2.8), encoded by gvg:HMPREF0421_20441.
- H2O + NAD + IMP <=> NADH + H+ + XMP in the cytosol. IMP dehydrogenase (EC 1.1.1.205), encoded by gvg:HMPREF0421_20943 or gvh:HMPREF9231_0768.
- H2O + XMP => Phosphate + Xanthosine in the cytosol. Xanthosine 5'-Phosphate Phosphohydrolase (EC 3.1.3.5), encoded by bih:BIP78_1623.
- Xanthosine + H2O <=> D-Ribose + XAN in the cytosol. RXN0-363 (EC 3.2.2.1, 3.2.2.8), encoded by gvh:HMPREF9231_1032 or gvg:HMPREF0421_21146 or tta:Theth_1215.
- PRPP + XAN => PPi + H+ + XMP in the cytosol. Xmp:Pyrophosphate Phosphoribosyltransferase (EC 2.4.2.22, 2.4.2.8), encoded by gvh:HMPREF9231_0433 or gvg:HMPREF0421_20441.
- ATP + NH3 + XMP => PPi + AMP + 3 H+ + GMP in the cytosol. Gmp Synthetase (EC 6.3.4.1, 6.3.5.2), encoded by gvh:HMPREF9231_0973.
- H2O + ATP + L-Glutamine + XMP => PPi + AMP + L-Glutamate + 3 H+ + GMP in the cytosol. GMP synthase (EC 6.3.5.2), encoded by gvh:HMPREF9231_0973.
- H2O + IMP <=> Phosphate + Inosine in the cytosol. 5'-AMP nucleotidase (EC 3.1.3.5, 3.1.3.99), encoded by bih:BIP78_1623.
- GTP + L-Aspartate + IMP => Phosphate + GDP + 2 H+ + Adenylosuccinate in the cytosol. ADENYLOSUCCINATE-SYNTHASE-RXN (EC 6.3.4.4), encoded by gvg:HMPREF0421_20055.
- Adenylosuccinate <=> AMP + Fumarate in the cytosol. 6-N-(1,2-dicarboxyethyl)AMP AMP-lyase (EC 4.3.2.2), encoded by gvg:HMPREF0421_20644.
- SAICAR <=> Fumarate + AICAR in the cytosol. 6-N-(1,2-Dicarboxyethyl)Amp Amp-Lyase (EC 4.3.2.2), encoded by gvg:HMPREF0421_20644.
- 10-Formyltetrahydrofolate + AICAR <=> FAICAR + Tetrahydrofolate in the cytosol. 10-Formyltetrahydrofolate:5'-phosphoribosyl-5-amino-4- (EC 2.1.2.3), encoded by gvh:HMPREF9231_0718.
- 10-Formyltetrahydrofolate + GAR <=> H+ + Tetrahydrofolate + N-Formyl-GAR in the cytosol. Phosphoribosylglycinamide Formyltransferase (EC 2.1.2.2), encoded by gvh:HMPREF9231_0696.
- N-Formyl-GAR + H2O + ATP + L-Glutamine => 5'-Phosphoribosylformylglycinamidine + ADP + Phosphate + L-Glutamate + H+ in the cytosol. Phosphoribosylformylglycinamidine Synthase (EC 6.3.5.3), encoded by gvh:HMPREF9231_0694.
- ATP + 5'-Phosphoribosylformylglycinamidine <=> AIR + ADP + Phosphate + H+ in the cytosol. Phosphoribosylformylglycinamidine Cyclo-Ligase (EC 6.3.3.1), encoded by erm:EYR00_11420 or ruk:A4V00_16220 or gvh:HMPREF9231_0692 or clt:CM240_2724.
- ATP + H2CO3 + AIR => 5-phosphoribosyl-5-carboxyaminoimidazole + ADP + Phosphate + 2 H+ in the cytosol. 5-Amino-1-(5-Phospho-D-Ribosyl)Imidazole:Carbon-Dioxide Ligase (Adp-Forming) (EC 6.3.4.18), encoded by gvg:HMPREF0421_20882.
- FAICAR => H2O + IMP in the cytosol. IMP 1,2-hydrolase (decyclizing) (EC 2.1.2.3, 3.5.4.10), encoded by gvh:HMPREF9231_0718.
- Adenosine + H2O <=> Adenine + beta-D-Ribofuranose in the cytosol. N-Ribosyladenine Ribohydrolase (EC 3.2.2.1, 3.2.2.7), encoded by gvh:HMPREF9231_1032 or gvg:HMPREF0421_21146 or tta:Theth_1215.
- H2O + AMP <=> alpha-D-Ribose 5-phosphate + Adenine in the cytosol. Amp Phosphoribohydrolase (EC 3.2.2.4), encoded by prag:EKN56_03970.
- PRPP + Adenine => PPi + AMP + H+ in the cytosol. ADENPRIBOSYLTRAN-RXN (EC 2.4.2.7, 2.4.2.8), encoded by gvg:HMPREF0421_20441 or gvg:HMPREF0421_20854 or syf:Synpcc7942_2454.
- ITP + H2O => IMP + PPi + 2 H+ in the cytosol. Inosine 5'-triphosphate pyrophosphohydrolase (EC 3.6.1.-, 3.6.1.19, 3.6.1.8), encoded by gvg:HMPREF0421_20398 or hadh:FRZ61_49710 or cst:CLOST_0588.
- H2O + ATP => ADP + Phosphate + H+ in the cytosol. 3.6.4.9-RXN (EC 3.6.1.15, 3.6.1.3, 3.6.1.5), encoded by cki:Calkr_2296 or cben:EG339_12470 or cmq:B840_02390.
- APS + PPi => Sulfate + ATP in the cytosol. Sulfate Adenylyltransferase (EC 2.7.7.4), encoded by abq:ABAZ39_06030 or gak:X907_0578 or rpe:RPE_1761 or azt:TSH58p_03810.
- ATP + APS <=> 3-phosphoadenylylsulfate + ADP + H+ in the cytosol. Adenylylsulfate Kinase (EC 2.7.1.25), encoded by abq:ABAZ39_06030 or gak:X907_0578 or rpe:RPE_1761 or azt:TSH58p_03810.
- dAMP + ATP + H+ <=> dADP + ADP in the cytosol. Atp:Damp Phosphotransferase (EC 2.7.4.11, 2.7.4.3), encoded by gvg:HMPREF0421_21262.
- ADP + trdrd <=> H2O + dADP + trdox in the cytosol. 2'-Deoxyadenosine 5'-diphosphate:oxidized-thioredoxin (EC 1.17.4.1), encoded by jpo:G7058_09485 or gvg:HMPREF0421_21333 or mev:Metev_0772 or gvg:HMPREF0421_21332.
- Phosphoenolpyruvate + H+ + dADP <=> dATP + Pyruvate in the cytosol. dATP:pyruvate 2-O-phosphotransferase (EC 2.7.1.40), encoded by gvh:HMPREF9231_0596.
- GDP + Phosphoenolpyruvate + H+ <=> Pyruvate + GTP in the cytosol. GTP:pyruvate 2-O-phosphotransferase (EC 2.7.1.40), encoded by gvh:HMPREF9231_0596.
- Phosphoenolpyruvate + H+ + dGDP <=> Pyruvate + dGTP in the cytosol. dATP:pyruvate O2-phosphotransferase (EC 2.7.1.40), encoded by gvh:HMPREF9231_0596.
- dGTP + H2O => dGMP + PPi + 2 H+ in the cytosol. 2'-Deoxyguanosine 5'-triphosphate diphosphohydrolase (EC 3.6.1.-, 3.6.1.19), encoded by gvg:HMPREF0421_20398 or hadh:FRZ61_49710 or cst:CLOST_0588.
- H2O + dGMP => Deoxyguanosine + Phosphate in the cytosol. 2'-Deoxyguanosine 5'-monophosphate phosphohydrolase (EC 3.1.3.5), encoded by bih:BIP78_1623.
- H2O + dGTP <=> Triphosphate + Deoxyguanosine + H+ in the cytosol. dGTP triphosphohydrolase (EC 3.1.5.1), encoded by gvg:HMPREF0421_20910.
- ATP + H+ + dGMP <=> ADP + dGDP in the cytosol. Dgmp Phosphotransferase (EC 2.7.4.12, 2.7.4.8), encoded by gvg:HMPREF0421_20760.
- GDP + trdrd <=> dGDP + H2O + trdox in the cytosol. 2'-Deoxyguanosine 5'-diphosphate:oxidized-thioredoxin (EC 1.17.4.1), encoded by jpo:G7058_09485 or gvg:HMPREF0421_21333 or mev:Metev_0772 or gvg:HMPREF0421_21332.
- ATP + AMP + H+ <=> 2 ADP in the cytosol. Adenylokinase (EC 2.7.4.3), encoded by gvg:HMPREF0421_21262.
- ATP => cAMP + PPi + H+ in the cytosol. Adenylate Cyclase, Nucleus (EC 4.6.1.1), encoded by ter:Tery_3412 or aba:Acid345_2395 or arp:NIES39_A07050 or teh:GKE56_07695.
- GTP => cGMP + PPi + H+ in the cytosol. Guanylate Cyclase, Nucleus (EC 4.6.1.1, 4.6.1.2), encoded by ter:Tery_3412 or aba:Acid345_2395 or arp:NIES39_A07050 or teh:GKE56_07695.
- 5'-Phosphoribosyl-4-carboxy-5-aminoimidazole + ATP + L-Aspartate => ADP + Phosphate + 2 H+ + SAICAR in the cytosol. Phosphoribosylaminoimidazole-Succinocarboxamide Synthetase (EC 6.3.2.6), encoded by gvh:HMPREF9231_0695.
- H2O + AMP => Phosphate + Adenosine in the cytosol. 5'-Nucleotidase (EC 3.1.3.5), encoded by bih:BIP78_1623.
- H2O + dAMP => Deoxyadenosine + Phosphate in the cytosol. 2'-Deoxyadenosine 5'-monophosphate phosphohydrolase (EC 3.1.3.5), encoded by bih:BIP78_1623.
- ATP + GTP <=> AMP + 2 H+ + Guanosine 5'-triphosphate,3'-diphosphate in the cytosol. Gtp Diphosphokinase (EC 2.7.6.5), encoded by gvg:HMPREF0421_21112 or gvh:HMPREF9231_0928.
- Guanosine 5'-triphosphate,3'-diphosphate + H2O => Guanosine 3',5'-bis(diphosphate) + Phosphate + H+ in the cytosol. Guanosine-5'-Triphosphate,3'-Diphosphate Pyrophosphatase (EC 3.6.1.11, 3.6.1.40), encoded by gvg:HMPREF0421_20721.
- H2O + Guanosine 3',5'-bis(diphosphate) => PPi + GDP in the cytosol. Guanosine-3',5'-bis(diphosphate) 3'-pyrophosphohydrolase (EC 3.1.7.2), encoded by gvh:HMPREF9231_0928.
- 5-Amino-4-imidazolecarboxyamide + PRPP => AICAR + PPi + H+ in the cytosol. 1-(5'-Phosphoribosyl)-5-Amino-4-Imidazolecarboxamide:Pyrophosphate Phosphoribosyltransferase (EC 2.4.2.7), encoded by gvg:HMPREF0421_20854 or syf:Synpcc7942_2454.
- XppppX + H2O => H+ + XMP + XTP in the cytosol. P1,P4-Bis(5'-nucleosyl)-tetraphosphate nucleotidohydrolase (EC 3.6.1.17), encoded by pas:Pars_2202.
- XTP + H2O => XMP + PPi + 2 H+ in the cytosol. XTP pyrophosphohydrolase (EC 3.6.1.-, 3.6.1.19, 3.6.1.66), encoded by gvg:HMPREF0421_20398 or hadh:FRZ61_49710 or cst:CLOST_0588.
- GppppG + H2O => GTP + H+ + GMP in the cytosol. Bis(5'-Nucleosyl)-Tetraphosphatase (Asymmetrical) (EC 3.6.1.17), encoded by pas:Pars_2202.
- ATP + APS => Sulfate + H+ + AppppA in the cytosol. APS:ATP adenylyltransferase (EC 2.7.7.53), encoded by cef:CE0265.
- AppppA + H2O <=> ATP + AMP + H+ in the cytosol. P1,P4-Bis(5'-Adenosyl)-Tetraphosphate Adenylohydrolase (EC 3.6.1.17, 3.6.1.61), encoded by pas:Pars_2202.
- ATP + ADP => Phosphate + H+ + AppppA in the cytosol. ADP:ATP adenylyltransferase (EC 2.7.7.53), encoded by cef:CE0265.
- 5'-Phosphoribosyl-4-carboxy-5-aminoimidazole => H+ + 5-phosphoribosyl-5-carboxyaminoimidazole in the cytosol. 5-carboxyamino-1-(5-phospho-D-ribosyl)imidazole carboxymutase (EC 5.4.99.18), encoded by gvg:HMPREF0421_20883.
- H2O + L-Glutamine + PRPP => PPi + L-Glutamate + H+ + 5-Phosphoribosylamine in the cytosol. Glutamine Ribosylpyrophosphate 5-Phosphate Amidotransferase (EC 2.4.2.14), encoded by gvg:HMPREF0421_20875.
- Glycine + 5-Phosphoribosylamine + ATP => GAR + ADP + Phosphate + H+ in the cytosol. Phosphoribosylglycinamide Synthetase (EC 6.3.4.13), encoded by gvg:HMPREF0421_20877.

Genes: gvg:HMPREF0421_20398, hadh:FRZ61_49710, cst:CLOST_0588, gvh:HMPREF9231_1032, gvg:HMPREF0421_21146, tta:Theth_1215, cki:Calkr_2296, cben:EG339_12470, cmq:B840_02390, abq:ABAZ39_06030, gak:X907_0578, rpe:RPE_1761, azt:TSH58p_03810, gvg:HMPREF0421_20943, gvh:HMPREF9231_0768, gvg:HMPREF0421_21262, gvh:HMPREF9231_0718, gvg:HMPREF0421_20721, ter:Tery_3412, aba:Acid345_2395, arp:NIES39_A07050, teh:GKE56_07695, jpo:G7058_09485, gvg:HMPREF0421_21333, mev:Metev_0772, gvg:HMPREF0421_21332, prag:EKN56_03970, gvg:HMPREF0421_20877, gvh:HMPREF9231_0694, gvh:HMPREF9231_0433, gvg:HMPREF0421_20441, gvg:HMPREF0421_20854, syf:Synpcc7942_2454, gvg:HMPREF0421_20644, erm:EYR00_11420, ruk:A4V00_16220, gvh:HMPREF9231_0692, clt:CM240_2724, gvh:HMPREF9231_0695, gvg:HMPREF0421_20882, bih:BIP78_1623, gvg:HMPREF0421_21112, gvh:HMPREF9231_0928, gvh:HMPREF9231_0696, pas:Pars_2202, gvh:HMPREF9231_0973, gvg:HMPREF0421_20910, gvh:HMPREF9231_0596, cef:CE0265, gvg:HMPREF0421_20055, gvg:HMPREF0421_20760, gvg:HMPREF0421_20883, gvg:HMPREF0421_20875